One subsystem of SRR9219888.asm1 (Gibbons-Lab/2021_microbiome_course_data), a genome-scale metabolic model of an organism or community that the file does not name: 3 reactions and 11 genes.
The model file names no subsystems; reactions are grouped by the subsystem or pathway that their identifiers have in BiGG, VMH, KEGG or MetaCyc, so a group may be only a fragment of its pathway.

1. HYDA1
   Hydrogen [extracellular space] + 2 H+ [cytosol] + Menaquinone 6 [cytosol] → 2 H+ [extracellular space] + Menaquinol 6 [cytosol]
   Genes: k141_265_151 and k141_265_153 and k141_265_154

2. NADPHQR
   H+ + Menaquinone 6 + NADPH → Menaquinol 6 + NADP+  (cytosol)
   Genes: k141_55_54

3. NDH 1
   3 H+ [cytosol] + Menaquinone 6 [cytosol] + NADPH [cytosol] → 2 H+ [extracellular space] + Menaquinol 6 [cytosol] + NADP+ [cytosol]
   Genes: k141_128_100 and k141_128_88 and k141_128_89 and k141_128_90 and k141_128_94 and k141_128_98 and k141_128_99

Genes: k141_265_151, k141_265_153, k141_265_154, k141_55_54, k141_128_100, k141_128_88, k141_128_89, k141_128_90, k141_128_94, k141_128_98, k141_128_99

Subsystem: Respiratory chain